Pathway: Riboflavin metabolism - Escherichia coli O55:H7 CB9615 (EPEC)
KEGG pathway eok00740
Organism: Escherichia coli O55:H7 CB9615 (EPEC) (Prokaryotes > Bacteria > Enterobacteria > Escherichia)
Genes are placed on KEGG's reference pathway by orthology. The organism may not use every step.
Class: Metabolism > Metabolism of cofactors and vitamins

## Riboflavin biosynthesis, plants and bacteria, GTP => riboflavin/FMN/FAD (module M00125, complete in this genome)
(1) GTP => 2,5-Diamino-6-(5-phospho-D-ribosylamino)pyrimidin-4(3H)-one. GTP + 4 H2O <=> Formate + 2,5-Diamino-6-(5-phospho-D-ribosylamino)pyrimidin-4(3H)-one + 2 Orthophosphate (R00425, EC 3.5.4.25). Catalysed by GTP cyclohydrolase II: ribA (G2583_1618).
(2) 2,5-Diamino-6-(5-phospho-D-ribosylamino)pyrimidin-4(3H)-one => 5-Amino-6-(5'-phosphoribosylamino)uracil. 2,5-Diamino-6-(5-phospho-D-ribosylamino)pyrimidin-4(3H)-one + H2O <=> 5-Amino-6-(5'-phosphoribosylamino)uracil + Ammonia (R03459, EC 3.5.4.26). Catalysed by diaminohydroxyphosphoribosylaminopyrimidine deaminase / 5-amino-6-(5-phosphoribosylamino)uracil reductase: ribD (G2583_0525).
(3) 5-Amino-6-(5'-phosphoribosylamino)uracil => 5-Amino-6-(5'-phospho-D-ribitylamino)uracil. 5-Amino-6-(5'-phospho-D-ribitylamino)uracil + NADP+ <=> 5-Amino-6-(5'-phosphoribosylamino)uracil + NADPH + H+ (R03458, EC 1.1.1.193). Catalysed by diaminohydroxyphosphoribosylaminopyrimidine deaminase / 5-amino-6-(5-phosphoribosylamino)uracil reductase: ribD.
(4) 5-Amino-6-(5'-phospho-D-ribitylamino)uracil => 5-Amino-6-(1-D-ribitylamino)uracil. 5-Amino-6-(5'-phospho-D-ribitylamino)uracil + H2O <=> 5-Amino-6-(1-D-ribitylamino)uracil + Orthophosphate (R07280, EC 3.1.3.104). Catalysed by FMN hydrolase / 5-amino-6-(5-phospho-D-ribitylamino)uracil phosphatase: ybjI (G2583_1074); FMN hydrolase / 5-amino-6-(5-phospho-D-ribitylamino)uracil phosphatase: yigB (G2583_4609).
(5) New starting compound: D-Ribulose 5-phosphate => L-3,4-Dihydroxybutan-2-one 4-phosphate. D-Ribulose 5-phosphate <=> L-3,4-Dihydroxybutan-2-one 4-phosphate + Formate (R07281, EC 4.1.99.12). Catalysed by 3,4-dihydroxy 2-butanone 4-phosphate synthase: ribB (G2583_3768).
(6) 5-Amino-6-(1-D-ribitylamino)uracil + L-3,4-Dihydroxybutan-2-one 4-phosphate => 6,7-Dimethyl-8-(D-ribityl)lumazine. 5-Amino-6-(1-D-ribitylamino)uracil + L-3,4-Dihydroxybutan-2-one 4-phosphate <=> 6,7-Dimethyl-8-(D-ribityl)lumazine + 2 H2O + Orthophosphate (R04457, EC 2.5.1.78). Catalysed by 6,7-dimethyl-8-ribityllumazine synthase: ribE (G2583_0526).
(7) 6,7-Dimethyl-8-(D-ribityl)lumazine => Riboflavin. 2 6,7-Dimethyl-8-(D-ribityl)lumazine <=> Riboflavin + 5-Amino-6-(1-D-ribitylamino)uracil (R00066, EC 2.5.1.9). Catalysed by riboflavin synthase: ribC (G2583_2057).
(8) Riboflavin => FMN. ATP + Riboflavin <=> ADP + FMN (R00549, EC 2.7.1.26). Catalysed by riboflavin kinase / FMN adenylyltransferase: ribF (G2583_0026).
(9) FMN => FAD. ATP + FMN <=> Diphosphate + FAD (R00161, EC 2.7.7.2). Catalysed by riboflavin kinase / FMN adenylyltransferase: ribF.

## Further reactions
  FMN => Riboflavin. FMN + H2O <=> Riboflavin + Orthophosphate (R00548, EC 3.1.3.102, 3.1.3.2). Catalysed by 4-phytase / acid phosphatase: appA (G2583_1215); acid phosphatase (class B): aphA (G2583_4880); FMN hydrolase / 5-amino-6-(5-phospho-D-ribitylamino)uracil phosphatase: ybjI; FMN hydrolase / 5-amino-6-(5-phospho-D-ribitylamino)uracil phosphatase: yigB.
  Riboflavin => Reduced riboflavin. Reduced riboflavin + NADP+ <=> Riboflavin + NADPH + H+ (R05707, EC 1.5.1.41). Catalysed by NAD(P)H-flavin reductase: fre (G2583_4642).
  FMN => Reduced FMN. Reduced FMN + NAD+ <=> FMN + NADH + H+ (R05705, EC 1.5.1.41). Catalysed by NAD(P)H-flavin reductase: fre.
  Dimethylallyl phosphate + Reduced FMN => Prenylated FMNH2. Dimethylallyl phosphate + Reduced FMN <=> Prenylated FMNH2 + Orthophosphate (R11225, EC 2.5.1.129). Catalysed by flavin prenyltransferase: ubiX (G2583_2848), padI (G2583_3387).
  FMN => Reduced FMN. Reduced FMN + NADP+ <=> FMN + NADPH + H+ (R05706, EC 1.5.1.38). Catalysed by FMN reductase: ssuE (G2583_1172).
  Riboflavin => Reduced riboflavin. Reduced riboflavin + NAD+ <=> Riboflavin + NADH + H+ (R09750, EC 1.5.1.41). Catalysed by NAD(P)H-flavin reductase: fre.
  Dimethylallyl diphosphate => Dimethylallyl phosphate. Dimethylallyl diphosphate + H2O <=> Dimethylallyl phosphate + Orthophosphate (R12896, EC 3.6.1.-). Catalysed by ADP-ribose diphosphatase: nudF (G2583_3760); phosphatase NudJ: nudJ (G2583_1410).
  Prenol => Dimethylallyl phosphate. Prenol + ATP <=> Dimethylallyl phosphate + ADP (R12897, EC 2.7.1.-). Catalysed by hydroxyethylthiazole kinase: thiM (G2583_2636).

## Compounds on the reference map, across all species
FAD; GTP; FMN; D-Ribulose 5-phosphate; Dimethylallyl diphosphate; Riboflavin; Ribitol; Reduced riboflavin; 5-Amino-6-(5'-phosphoribosylamino)uracil; 2,5-Diamino-6-(5-phospho-D-ribosylamino)pyrimidin-4(3H)-one; FADH2; Prenol; Lumichrome; Reduced FMN; Dimethylbenzimidazole; 6,7-Dimethyl-8-(D-ribityl)lumazine; 5-Amino-6-(5'-phospho-D-ribitylamino)uracil; 5-Amino-6-(1-D-ribitylamino)uracil; 7-Hydroxy-6-methyl-8-ribityllumazine; L-3,4-Dihydroxybutan-2-one 4-phosphate; 2-Amino-5-formylamino-6-(5-phospho-D-ribosylamino)pyrimidin-4(3H)-one; 2,5-Diamino-6-(5-phospho-D-ribitylamino)pyrimidin-4(3H)-one; Dimethylallyl phosphate; Prenylated FMNH2

## Modules complete in this genome
  Riboflavin biosynthesis, plants and bacteria, GTP => riboflavin/FMN/FAD (M00125)

## Related pathways
  Pentose phosphate pathway; Pentose and glucuronate interconversions; Purine metabolism; Porphyrin metabolism; Terpenoid backbone biosynthesis
